AGORA2 Enterococcus faecalis V587, a genome-scale metabolic model of Enterococcus faecalis V587: subsystems with one or two reactions

Benzoate degradation
1. 4-oxalocrotonate tautomerase, EC 5.3.2.6
   2-Hydroxymuconate <-> 4-Oxalocrotonate  (cytosol)
   Genes: UCK_RS17375

Vitamin B6 metabolism
1. 4-Hydroxy-L-threonine synthase, EC 4.2.3.1
   H2O + O-Phospho-4-hydroxy-L-threonine -> 4-Hydroxy-L-threonine + phosphate  (cytosol)
   Genes: UCK_RS15315
2. Pyridoxal Kinase, EC 2.7.1.35
   ATP + Pyridoxal -> ADP + H+ + Pyridoxal 5-phosphate  (cytosol)

Aminobenzoate degradation
1. 4-Nitrophenyl phosphate phosphohydrolase, EC 3.1.3.1, 3.1.3.2, 3.1.3.41
   4-nitrophenyl phosphate(2-) + H2O -> H+ + phosphate + 4-Hydroxynitrobenzene, p-Nitrophenol  (cytosol)
   Genes: UCK_RS17955

Ascorbate and aldarate metabolism
1. L-ascorbate 6-phosphate lactonase, EC 3.1.1.-
   L-ascorbate-6-phosphate + H2O -> 3-keto-L-gulonate-6-phosphate + H+  (cytosol)
   Genes: UCK_RS09085

Beta-alanine metabolism
1. Aspartate 1-Decarboxylase, EC 4.1.1.11, 4.1.1.15
   L-aspartate + H+ -> beta-alanine + CO2  (cytosol)
   Genes: 1158623.3.1536.peg

Biotin metabolism
1. biotin-carboxyl-carrier-protein:carbon-dioxide ligase (ADP-forming)
   Holocarboxylase (biotin covalent bound to Lys residue of apoC) + ATP + Bicarbonate -> ADP + Carboxybiotin-carboxyl-carrier protein + H+ + phosphate  (cytosol)
   Genes: unknown gene and UCK_RS19205 and UCK_RS17460 and UCK_RS17470

Nucleotide sugar metabolism
1. Glucose-1-Phosphate Thymidylyltransferase, EC 2.7.7.24
   dTTP + D-Glucose 1-phosphate + H+ -> dTDP-glucose(2-) + Diphosphate  (cytosol)
   Genes: UCK_RS14255
2. DTDPglucose 4, 6-Dehydratase, EC 4.2.1.46
   dTDP-glucose(2-) -> dTDP-4-dehydro-6-deoxy-alpha-D-glucose(2-) + H2O  (cytosol)
   Genes: UCK_RS14145 or UCK_RS14245

Heparan sulfate degradation
1. B-galactosidase (Lactulose)
   H2O + Lactulose -> D-Fructose + D-Galactose  (cytosol)
   Genes: 1158623.3.1529_15.peg or 1158623.3.2336_12.peg or 1158623.3.533_15.peg

tRNA Charging
1. glutamyl-tRNA reductase, EC 1.2.1.70
   L-Glutamyl-tRNA(Glu) + H+ + NADPH -> L-Glutamate 1-semialdehyde + NADP+ + tRNA (Glu)  (cytosol)
2. Glutamyl-tRNA synthetase, EC 6.1.1.17
   ATP + L-glutamate + tRNA (Glu) -> AMP + L-Glutamyl-tRNA(Glu) + Diphosphate  (cytosol)
   Genes: UCK_RS19880

Tetrahydrobiopterin metabolism
1. GTP Cyclohydrolase I, EC 3.5.4.16
   GTP + H2O -> 7,8-dihydroneopterin 3-triphosphate(4-) + Formate + H+  (cytosol)
   Genes: 1158623.3.2859_1.peg

Miscellaneous
1. Carboxylic Acid Dissociation, EC 4.2.1.1
   CO2 + H2O <-> H+ + Bicarbonate  (cytosol)

Selenoamino acid metabolism
1. Cystathionine Gamma-Lyase, EC 4.4.1.1
   H2O + selenomethionine <-> 2-Oxobutanoate + Methaneselenol + Ammonium  (cytosol)
   Genes: 1158623.3.22.peg
2. Selenophosphate Synthase, EC 2.7.9.3
   ATP + H2O + Selenide -> AMP + phosphate + Selenophosphate  (cytosol)
   Genes: UCK_RS16025

Biosynthesis of siderophore group nonribosomal peptides
1. isochorismatase, EC 3.3.2.1
   H2O + Isochorismate -> 2,3-Dihydro-2,3-dihydroxybenzoate + Pyruvate  (cytosol)
   Genes: UCK_RS18520

Unassigned
1. Oxaloacetate Decarboxylase, EC 1.1.1.38, 1.1.1.40, 4.1.1.-, 4.1.1.3
   H+ + Oxaloacetate -> CO2 + Pyruvate  (cytosol)
   Genes: UCK_RS19600 or UCK_RS19640 or UCK_RS19635 or UCK_RS19595
2. ATP:(R)-Glycerate 3-Phosphotransferase Ec:2.7.1.31
   ATP + D-glycerate -> 3-Phospho-D-glycerate + ADP + H+  (cytosol)
   Genes: UCK_RS16385

Oxidative phosphorylation
1. Inorganic Diphosphatase, EC 3.6.1.1
   H2O + Diphosphate -> H+ + 2 phosphate  (cytosol)
   Genes: UCK_RS11460

Lipoate metabolism
1. RE1944, EC 2.3.1.65
   ATP + Lipoate <-> lipoyl-AMP(1-) + Diphosphate  (cytosol)
   Genes: UCK_RS06560 or UCK_RS16820

Lipopolysaccharide biosynthesis
1. dTDP-4-dehydrorhamnose reductase, reversible, EC 1.1.1.133
   dTDP-4-dehydro-6-deoxy-L-mannose(2-) + H+ + NADPH <-> dTDP-L-rhamnose + NADP+  (cytosol)
   Genes: UCK_RS14240

Others
1. Peptide-methionine thioredoxin-disulfide S-oxidoreductase
   H2O + Peptide-L-methionine + Oxidized thioredoxin <-> Peptide-L-methionine (R)-S-oxide + Reduced thioredoxin  (cytosol)
   Genes: UCK_RS18850

Sulfur metabolism
1. Thioredoxin reductase (EC 1.8.1.9)
   H+ + NADPH + Oxidized thioredoxin <-> NADP+ + Reduced thioredoxin  (cytosol)
   Genes: UCK_RS10130 or UCK_RS17580